One subsystem of AGORA2 Helicobacter pylori NQ1671, a genome-scale metabolic model of Helicobacter pylori NQ1671, version 2.01: 25 reactions and 20 genes.
Reactions are grouped by the subsystem they have in other AGORA2 strains.

- chorismate + L-glutamine → 4-amino-4-deoxychorismate + L-glutamate in the cytoplasm. 4-amino-4-deoxychorismate synthase (EC 2.6.1.85), encoded by 981220.3.1025_21.peg or 981220.3.464_22.peg.
- 4-amino-4-deoxychorismate → 4-Aminobenzoate + H+ + Pyruvate in the cytoplasm. 4-aminobenzoate synthase (EC 4.1.3.38), encoded by 981220.3.464_22.peg.
- 2-Amino-4-hydroxy-6-hydroxymethyl-7,8-dihydropteridine + 4-Aminobenzoate → Dihydropteroate + H2O in the cytoplasm. dihydropteroate synthase (EC 2.5.1.15), encoded by WP_000636030.1 or HPNQ1671_RS07775 or WP_000570921.1.
- ATP + Dihydropteroate + L-glutamate → ADP + 7,8-Dihydrofolate + H+ + phosphate in the cytoplasm. dihydrofolate synthase (EC 6.3.2.12), encoded by 981220.3.1395_11_19.peg.
- 7,8-Dihydrofolate + NADP+ ⇌ Folate + NADPH in the cytoplasm. dihydrofolate reductase (EC 1.5.1.3), encoded by HPNQ1671_RS07775.
- 7,8-Dihydrofolate + H+ + NADPH ⇌ NADP+ + 5,6,7,8-Tetrahydrofolate in the cytoplasm. Dihydrofolate Reductase (EC 1.5.1.3), encoded by 981220.3.1510_13.peg.
- 5-formyltetrahydrofolate(2-) + L-glutamate ⇌ H+ + N-Formyl-L-glutamate + 5,6,7,8-Tetrahydrofolate in the cytoplasm. 5-Formyltetrahydrofolate:L-glutamate N-formiminotransferase, encoded by WP_001223471.1 or HPNQ1671_RS01350.
- ATP + L-glutamate + 5,6,7,8-Tetrahydrofolate → ADP + H+ + phosphate + Tetrahydrofolyl-[Glu](2) in the cytoplasm. TetrahydrofolateL-glutamate gamma-ligase (ADP-forming) (EC 6.3.2.17), encoded by 981220.3.1395_11_19.peg.
- 5-Formiminotetrahydrofolate + L-glutamate ⇌ N-Formimidoyl-L-glutamate + H+ + 5,6,7,8-Tetrahydrofolate in the cytoplasm. Glutamate formiminotransferase (EC 2.1.2.5) @ Glutamate formyltransferase, encoded by HPNQ1671_RS01350 or WP_001223471.1.
- 2-Amino-4-hydroxy-6-hydroxymethyl-7,8-dihydropteridine diphosphate + 4-Aminobenzoate → Dihydropteroate + Diphosphate in the cytoplasm. dihydropteroate synthase (EC 2.5.1.15), encoded by 981220.3.1510_13.peg.
- 10-Formyltetrahydrofolate + ATP + 4 L-glutamate → 10-formyltetrahydrofolate-[Glu](5) + ADP + 3 H2O + H+ + phosphate in the cytoplasm. Folylpolyglutamate Synthetase (10Fthf) (EC 6.3.2.17), encoded by HPNQ1671_RS07165 and HPNQ1671_RS07165.
- meso-2,6-Diaminoheptanedioate + H2O + NADP+ ⇌ H+ + L-2-Amino-6-oxopimelate + NADPH + Ammonium in the cytoplasm. Meso-diaminopimelate D-dehydrogenase (EC 1.4.1.16), encoded by 981220.3.461.peg.
- 7,8-dihydroneopterin 3-triphosphate(4-) + H2O → Dihydroneopterin monophosphate + H+ + Diphosphate in the cytoplasm. Dihydroneopterin triphosphate pyrophosphatase (EC 3.6.1.-), no gene assigned.
- Dihydroneopterin monophosphate + H2O → Dihydroneopterin + phosphate in the cytoplasm. Dihydroneopterin monophosphate dephosphorylase (EC 3.6.1.-), no gene assigned.
- Dihydroneopterin → 2-Amino-4-hydroxy-6-hydroxymethyl-7,8-dihydropteridine + glycolaldehyde in the cytoplasm. dihydroneopterin aldolase (EC 4.1.2.25), encoded by 981220.3.204_7.peg or 981220.3.313_7.peg.
- 2-Amino-4-hydroxy-6-hydroxymethyl-7,8-dihydropteridine + ATP → 2-Amino-4-hydroxy-6-hydroxymethyl-7,8-dihydropteridine diphosphate + AMP + H+ in the cytoplasm. 2-amino-4-hydroxy-6-hydroxymethyldihydropteridine diphosphokinase (EC 2.7.6.3), encoded by 981220.3.583.peg.
- 5-formyltetrahydrofolate(2-) + ATP → ADP + 5,10-Methenyltetrahydrofolate + phosphate in the cytoplasm. 5-Formethyltetrahydrofolate Cyclo-Ligase (EC 6.3.3.2), encoded by HPNQ1671_RS06170 or WP_000816523.1.
- H2O + 5,10-Methenyltetrahydrofolate ⇌ 10-Formyltetrahydrofolate + H+ in the cytoplasm. Methenyltetrahydrofolate Cyclohydrolase (EC 3.5.4.9), encoded by HPNQ1671_RS03790 and HPNQ1671_RS03790.
- 10-Formyltetrahydrofolate + H2O → Formate + H+ + 5,6,7,8-Tetrahydrofolate in the cytoplasm. formyltetrahydrofolate deformylase (EC 3.5.1.10), encoded by HPNQ1671_RS04220 or WP_025446896.1.
- 5,10-Methylenetetrahydrofolate + NADP+ ⇌ 5,10-Methenyltetrahydrofolate + NADPH in the cytoplasm. Methylenetetrahydrofolate Dehydrogenase (NADP) (EC 1.5.1.5), encoded by HPNQ1671_RS03790 and HPNQ1671_RS03790.
- GTP + H2O → Formamidopyrimidine nucleoside triphosphate in the cytoplasm. GTP 7, 8-8, 9-Dihydrolase (EC 3.5.4.16), encoded by HPNQ1671_RS04535.
- Formamidopyrimidine nucleoside triphosphate + H2O → 2,5-Diaminopyrimidine nucleoside triphosphate + Formate + H+ in the cytoplasm. Formamidopyrimidine Nucleoside Triphosphate 7, 8-8, 9-Dihydrolase (EC 3.5.4.16), encoded by HPNQ1671_RS04535.
- 2,5-Diaminopyrimidine nucleoside triphosphate → 2,5-Diamino-6-(5-triphosphoryl-3,4-trihydroxy-2-oxopentyl)- amino-4-oxopyrimidine in the cytoplasm. GTP 7, 8-8, 9-Dihydrolase (EC 3.5.4.16), encoded by HPNQ1671_RS04535.
- 7,8-dihydroneopterin 3-triphosphate(4-) + H2O → 2,5-Diamino-6-(5-triphosphoryl-3,4-trihydroxy-2-oxopentyl)- amino-4-oxopyrimidine in the cytoplasm. 2-Amino-4-Hydroxy-6- (Erythro-1, 2, 3-Trihydroxypropyl) Dihydropteridine Triphosphate 7, 8-8, 9-Dihydrolase (EC 3.5.4.16), encoded by HPNQ1671_RS04535.
- 5-Methyltetrahydrofolate + NAD+ ⇌ 2 H+ + 5,10-Methylenetetrahydrofolate + NADH in the cytoplasm. 5-Methyltetrahydrofolate:NAD+ Oxidoreductase / Ec:1.5.1.20, no gene assigned.

Genes: WP_001223471.1, HPNQ1671_RS01350, 981220.3.464_22.peg, 981220.3.1025_21.peg, 981220.3.461.peg, HPNQ1671_RS07775, 981220.3.1510_13.peg, 981220.3.1395_11_19.peg, 981220.3.204_7.peg, 981220.3.313_7.peg, WP_000636030.1, WP_000570921.1, HPNQ1671_RS07165, HPNQ1671_RS06170, WP_000816523.1, HPNQ1671_RS04220, WP_025446896.1, 981220.3.583.peg, HPNQ1671_RS03790, HPNQ1671_RS04535

Subsystem: Folate metabolism